AGORA2 Streptococcus agalactiae GB00557: Fatty acid biosynthesis
Organism: Streptococcus agalactiae GB00557
3 reactions and 1 gene.

- 3-Hydroxy-OPC4-CoA + NAD+ <=> 3-Oxo-OPC4-CoA + H+ + NADH in the cytosol. 3-Hydroxy-OPC4-CoA :NAD+ Oxidoreductase, encoded by SAG0329_RS113395.
- 3-Hydroxy-OPC6-CoA + NAD+ <=> 3-Oxo-OPC6-CoA + H+ + NADH in the cytosol. 3-Hydroxy-OPC6-CoA:NAD+ Oxidoreductase, encoded by SAG0329_RS113395.
- 3-Hydroxy-OPC8-CoA + NAD+ <=> 3-Oxo-OPC8-CoA + H+ + NADH in the cytosol. 3-Hydroxy-OPC8-CoA:NAD+ Oxidoreductase, encoded by SAG0329_RS113395.